SRR9219863.asm1 (Gibbons-Lab/2021_microbiome_course_data): Glycolysis / Gluconeogenesis
Organism: an organism or community that the file does not name
34 reactions and 72 genes.
The model file names no subsystems; reactions are grouped by the subsystem or pathway that their identifiers have in BiGG, VMH, KEGG or MetaCyc, so a group may be only a fragment of its pathway.

- H2O + Salicin 6-phosphate ⇌ 2-(Hydroxymethyl)phenol + D-Glucose 6-phosphate in the cytosol. 6-phospho-beta-glucosidase (EC 3.2.1.86), encoded by k141_949_65.
- D-Glucose 6-phosphate + H2O → D-Glucose + Phosphate in the cytosol. Glucose-6-phosphate phosphatase (EC 3.1.3.58, 3.1.3.9), encoded by k141_365_3 or k141_545_156 or k141_716_59 or k141_745_40.
- Alpha D-glucose ⇌ D-Glucose in the cytosol. GalMr_2, no gene assigned.
- ATP + D-Glucose → ADP + D-Glucose 6-phosphate + H+ in the cytosol. Hexokinase (D-glucose:ATP) (EC 2.7.1.1, 2.7.1.2), encoded by k141_1079_243 or k141_499_34 or k141_745_121.
- D-Glucose 6-phosphate ⇌ D-Fructose 6-phosphate in the cytosol. Glucose-6-phosphate isomerase (EC 5.3.1.9), encoded by k141_887_112.
- D-Fructose 6-phosphate ⇌ Dihydroxyacetone + Glyceraldehyde 3-phosphate in the cytosol. Fructose 6-phosphate aldolase (EC 4.1.2), encoded by k141_103_16 or k141_545_153.
- D-Fructose 1,6-bisphosphate ⇌ Dihydroxyacetone phosphate + Glyceraldehyde 3-phosphate in the cytosol. Fructose-bisphosphate aldolase (EC 4.1.2.13), encoded by k141_1079_170 or k141_1164_31 or k141_1164_32 or k141_1227_126 or k141_65_4 or k141_949_86.
- Dihydroxyacetone phosphate ⇌ Glyceraldehyde 3-phosphate in the cytosol. Triose-phosphate isomerase (EC 5.3.1.1), encoded by k141_278_2 or k141_908_71.
- Glyceraldehyde 3-phosphate + NAD+ + Phosphate ⇌ 3-Phospho-D-glyceroyl phosphate + H+ + NADH in the cytosol. Glyceraldehyde-3-phosphate dehydrogenase (EC 1.2.1.12, 1.2.1.59), encoded by k141_1227_120 or k141_1273_11 or k141_278_3.
- 3-Phospho-D-glyceroyl phosphate + H+ + NADPH → Glyceraldehyde 3-phosphate + NADP+ + Phosphate in the cytosol. Glyceraldehyde-3-phosphate dehydrogenase (NAD(P)+) (phosphorylating) (EC 1.2.1.13, 1.2.1.59), encoded by k141_1273_11 or k141_278_3.
- Glyceraldehyde 3-phosphate + H2O + NADP+ → 3-Phospho-D-glycerate + 2 H+ + NADPH in the cytosol. GD3P2, encoded by k141_745_171.
- 3-Phospho-D-glycerate + ATP ⇌ 3-Phospho-D-glyceroyl phosphate + ADP in the cytosol. Phosphoglycerate kinase (EC 2.7.2.3), encoded by k141_278_2 or k141_949_87.
- D-Glycerate 2-phosphate ⇌ 3-Phospho-D-glycerate in the cytosol. Phosphoglycerate mutase (EC 5.4.2.1, 5.4.2.11, 5.4.2.12), encoded by k141_204_142 or k141_353_3 or k141_545_227 or k141_956_58.
- Beta D glucose 6 phosphate ⇌ D-Fructose 6-phosphate in the cytosol. Glucose 6 phosphate isomerase (EC 5.3.1.9), encoded by k141_887_112.
- ATP + D-Fructose 6-phosphate → ADP + D-Fructose 1,6-bisphosphate + H+ in the cytosol. Phosphofructokinase (EC 2.7.1.11), encoded by k141_1227_175 or k141_1259_3 or k141_450_2 or k141_908_68 or (k141_1227_175 and k141_908_68) or (k141_450_2 and k141_908_68).
- D-Fructose 1,6-bisphosphate + H2O → D-Fructose 6-phosphate + Phosphate in the cytosol. Fructose-bisphosphatase (EC 3.1.3.11), encoded by k141_608_78 or k141_608_94 or k141_684_40 or k141_745_255 or k141_908_77 or k141_949_91.
- Alpha-D-glucose 6 phosphate ⇌ D-Fructose 6-phosphate in the cytosol. Glucose-6-phosphateisomerase,glycosome, encoded by k141_887_112.
- D-Fructose 1,6-bisphosphate + H+ + Phosphate → D-Fructose 6-phosphate + Diphosphate in the cytosol. Phosphofructokinase (ppi-dependent (EC 2.7.1.90), encoded by k141_1259_3.
- Ethanol + NADP+ ⇌ Acetaldehyde + H+ + NADPH in the cytosol. Alcohol dehydrogenase (ethanol, NADP) (EC 1.1.1.1, 1.1.1.184, 1.1.1.2, 1.1.1.21, 1.1.1.71), encoded by k141_1079_44 or k141_1216_4 or k141_189_3 or k141_766_42.
- D-Glycerate 2-phosphate ⇌ H2O + Phosphoenolpyruvate in the cytosol. Enolase (EC 4.2.1.11), encoded by k141_212_124 or k141_21_3.
- ADP + H+ + Phosphoenolpyruvate → ATP + Pyruvate in the cytosol. Pyruvate kinase (EC 2.7.1.40), encoded by k141_1227_43 or k141_499_58 or k141_677_40 or k141_77_1.
- L-Lactate + NAD+ ⇌ H+ + NADH + Pyruvate in the cytosol. L-lactate dehydrogenase (EC 1.1.1.27), encoded by k141_1079_257 or k141_839_1 or k141_857_2 or k141_956_65.
- CoA + NAD+ + Pyruvate → Acetyl-CoA + CO2 + NADH in the cytosol. Pyruvate dehydrogenase (EC 1.2.1.51, 1.2.4.1, 1.8.1.4, 2.3.1.12), encoded by k141_103_31 or k141_204_25 or (k141_1376_32 and k141_204_27) or (k141_204_25 and k141_204_26) or (k141_204_26 and k141_766_66) or (k141_1376_32 and k141_204_27 and k141_766_66) or (k141_204_25 and k141_204_26 and k141_204_27).
- CoA + 2 Oxidized ferredoxin + Pyruvate → Acetyl-CoA + CO2 + 2 Reduced ferredoxin + H+ in the cytosol. Pyruvate-ferredoxin oxidoreductase (EC 1.2.7.1, 1.2.7.11), encoded by k141_398_10.
- ATP + H2O + Pyruvate → AMP + 2 H+ + Phosphoenolpyruvate + Phosphate in the cytosol. Phosphoenolpyruvate synthase (EC 2.7.9.2), encoded by k141_677_14 or k141_700_1.
- D-Glucose 1-phosphate + H2O → D-Glucose + Phosphate in the cytosol. Glucose-1-phosphatase (EC 3.1.3.10), encoded by k141_684_40 or k141_745_40 or k141_908_32.
- D-Glucose 1-phosphate + H2O → D-Glucose + Phosphate in the periplasm. Glucose-1-phosphatase (EC 3.1.3.10), encoded by k141_1225_11 or k141_198_55.
- Dihydrolipolprotein H2S2X + NAD+ → H+ + Lipoylprotein S2X + NADH in the cytosol. Glycine-cleavage complex (EC 1.8.1.4), encoded by k141_204_25 or k141_766_66 or (k141_103_31 and k141_204_25) or (k141_204_25 and k141_949_66 and k141_949_67).
- ATP + D-Glucose 1-phosphate + H+ → ADPglucose + Diphosphate in the cytosol. Glucose-1-phosphate adenylyltransferase (EC 2.7.7.27), encoded by k141_434_93 or k141_714_1.
- ATP + Alpha D-glucose → ADP + Alpha-D-glucose 6 phosphate + H+ in the cytosol. Glucokinase/hexokinase (glc-A), encoded by k141_499_34.
- D-Glucose 1-phosphate ⇌ Alpha-D-glucose 6 phosphate in the cytosol. Phosphoglucomutase (EC 5.4.2.2, 5.4.2.5), encoded by k141_989_1.
- GTP + Oxaloacetate → CO2 + GDP + Phosphoenolpyruvate in the cytosol. Phosphoenolpyruvate carboxykinase (GTP) (EC 4.1.1.32), encoded by k141_434_60.
- Glycogen C6H10O5 → Branching glycogen in the cytosol. 1,4-alpha-glucan branching enzyme (glycogen -> bglycogen) (EC 2.4.1.18), encoded by k141_434_95.
- Branching glycogen → Glycogen C6H10O5 in the cytosol. Glycogen debranching enzyme (bglycogen -> glycogen) (EC 2.4.1.18), encoded by k141_434_94.

Genes: k141_949_65, k141_1079_44, k141_1216_4, k141_189_3, k141_766_42, k141_212_124, k141_21_3, k141_103_16, k141_545_153, k141_1079_170, k141_1164_31, k141_1164_32, k141_1227_126, k141_65_4, k141_949_86, k141_608_78, k141_608_94, k141_684_40, k141_745_255, k141_908_77, k141_949_91, k141_745_40, k141_908_32, k141_1225_11, k141_198_55, k141_887_112, k141_365_3, k141_545_156, k141_716_59, k141_1227_120, k141_1273_11, k141_278_3, k141_204_25, k141_766_66, k141_103_31, k141_949_66, k141_949_67, k141_745_171, k141_434_95, k141_434_94, k141_434_93, k141_714_1, k141_499_34, k141_1079_243, k141_745_121, k141_1079_257, k141_839_1, k141_857_2, k141_956_65, k141_1376_32, k141_204_27, k141_204_26, k141_434_60, k141_1227_175, k141_1259_3, k141_450_2, k141_908_68, k141_989_1, k141_278_2, k141_949_87, k141_204_142, k141_353_3, k141_545_227, k141_956_58, k141_398_10, k141_677_14, k141_700_1, k141_1227_43, k141_499_58, k141_677_40, k141_77_1, k141_908_71